Alternate Carbon Metabolism in an organism or community that the file does not name
Subsystem of modelGb1_bin16 (Angione-Lab/XTREAM-WP2-metabolic-modelling), a genome-scale metabolic model of an organism or community that the file does not name. It holds 11 reactions and 3 genes.
The model file names no subsystems; reactions are grouped by the subsystem or pathway that their identifiers have in BiGG, VMH, KEGG or MetaCyc, so a group may be only a fragment of its pathway.

reaction | equation | compartment | EC | gene rule | PMID
Mannose-6-phosphate isomerase | D-Mannose 6-phosphate <=> D-Fructose 6-phosphate | cytosol | 5.3.1.8 | - | -
3-Methylbutanoyl-CoA:(acceptor) 2,3-oxidoreductase | Flavin adenine dinucleotide oxidized + Isovaleryl-CoA <=> 3-Methylbut-2-enoyl-CoA + Flavin adenine dinucleotide reduced | cytosol | 1.3.8.4, 1.3.8.7, 1.3.99.10 | - | -
2-methylcitrate dehydratase | 2-Methylcitrate => Cis-2-Methylaconitate + H2O | cytosol | 4.2.1.79 | - | -
2-methylisocitrate dehydratase | Cis-2-Methylaconitate + H2O <=> Methylisocitrate | cytosol | 4.2.1.99 | NODE_2611_length_12686_cov_14_821629 | -
Methylmalonyl-CoA mutase | Succinyl-CoA => (S)-Methylmalonyl-CoA | cytosol | - | NODE_2534_length_12838_cov_18_556520 | -
Methylmalonyl-CoA decarboxylase | H+ + (S)-Methylmalonyl-CoA => CO2 + Propanoyl-CoA | cytosol | 4.1.1.41, 4.1.1.9 | - | -
Phosphate acetyltransferase | Phosphate + Propanoyl-CoA => Coenzyme A + Propanoyl phosphate | cytosol | 2.3.1.222, 2.3.1.8 | - | -
Methylmalonyl-CoA epimerase | (R)-Methylmalonyl-CoA <=> (S)-Methylmalonyl-CoA | cytosol | 5.1.99.1 | - | -
Methylmalonyl-CoA mutase | Succinyl-CoA => (R)-Methylmalonyl-CoA | cytosol | 5.4.99.2 | NODE_2534_length_12838_cov_18_556520 | -
TREP | Phosphate + Trehalose => D-Glucose 1-phosphate + D-Glucose | cytosol | - | NODE_1963_length_14507_cov_19_450042 | -
Xylose isomerase | D-Glucose <=> D-Fructose | cytosol | 5.3.1.5 | - | -